Vitamin B6 metabolism in Corynebacterium diphtheriae (strain HC01)
Subsystem of Path2Models BMID000000141628, a genome-scale metabolic model of Corynebacterium diphtheriae (strain HC01). It holds 16 reactions and 9 genes.
The model assigns no subsystems; reactions are grouped by the KEGG pathway of their KEGG reaction, so a group may be only a fragment of its pathway. Arrows are two-way because the pipeline did not curate directions.

1. ATP:pyridoxal 5'-phosphotransferase (MNXR4534_i), EC 2.7.1.35
   H(+) + pyridoxamine 5'-phosphate(1-) + ADP ⇌ ATP + pyridoxaminium(1+)  (intracellular)
   Genes: CDHC01_1650 or MetaCyc_GHQ6_1690_MONOMER

2. pyridoxamine-5'-phosphate phosphohydrolase (MNXR3064_i), EC 3.1.3.74
   H2O + pyridoxamine 5'-phosphate(1-) ⇌ pyridoxaminium(1+) + phosphate  (intracellular)
   Genes: CDHC01_1650

3. ATP:pyridoxine 5'-phosphotransferase (MNXR4539_i), EC 2.7.1.-, 2.7.1.35
   H(+) + pyridoxine 5'-phosphate(2-) + ADP ⇌ ATP + pyridoxine  (intracellular)
   Genes: CDHC01_1650

4. pyridoxine-5'-phosphate phosphohydrolase (MNXR4141_i), EC 3.1.3.74
   H2O + pyridoxine 5'-phosphate(2-) ⇌ pyridoxine + phosphate  (intracellular)
   Genes: CDHC01_1650

5. R07406 (MNXR60406_i), EC 1.1.1.262
   2 H(+) + (2S)-2-amino-3-oxo-4-(phosphonatooxy)butanoate ⇌ 3-ammonio-2-oxopropyl phosphate(1-) + CO(2)  (intracellular)

6. pyridoxine 5'-phosphate synthase (MNXR8716_i), EC 2.6.99.2
   H(+) + 2 H2O + pyridoxine 5'-phosphate(2-) + phosphate ⇌ 3-ammonio-2-oxopropyl phosphate(1-) + 1-deoxy-D-xylulose 5-phosphate(2-)  (intracellular)

7. Pyridoxine 5-phosphate:oxygen oxidoreductase (MNXR4138_i), EC 1.4.3.5
   dioxygen + pyridoxine 5'-phosphate(2-) ⇌ pyridoxal 5'-phosphate + hydrogen peroxide  (intracellular)

8. Pyridoxal 5-phosphate synthase (MNXR60414_i), EC 4.3.3.6
   H(+) + pyridoxal 5'-phosphate + 3 H2O + L-glutamate + phosphate ⇌ D-ribulose 5-phosphate(2-) + L-glutamine zwitterion + D-glyceraldehyde 3-phosphate  (intracellular)
   Genes: CDHC01_0184 or CDHC01_0183

9. ATP:pyridoxal 5'-phosphotransferase (MNXR4538_i), EC 2.7.1.35
   H(+) + pyridoxal 5'-phosphate + ADP ⇌ ATP + pyridoxal  (intracellular)
   Genes: CDHC01_1650

10. pyridoxal-5'-phosphate phosphohydrolase (MNXR4543_i), EC 3.1.3.74
   pyridoxal + phosphate ⇌ pyridoxal 5'-phosphate + H2O  (intracellular)
   Genes: CDHC01_1650

11. Pyridoxamine-5'-phosphate:oxygen oxidoreductase (deaminating) (MNXR4532_i), EC 1.4.3.5
   H2O + pyridoxamine 5'-phosphate(1-) + dioxygen ⇌ NH4(+) + pyridoxal 5'-phosphate + hydrogen peroxide  (intracellular)

12. O-Phospho-4-hydroxy-L-threonine phospho-lyase (adding water) (MNXR239_i), EC 4.2.3.1
   H2O + 4-(phosphonooxy)-L-threonine ⇌ 4-hydroxy-L-threonine + phosphate  (intracellular)
   Genes: CDHC01_1602

13. O-Phospho-4-hydroxy-L-threonine:2-oxoglutarate aminotransferase (MNXR32039_i), EC 2.6.1.52
   2-oxoglutarate + 4-(phosphonooxy)-L-threonine ⇌ (R)-3-hydroxy-2-oxo-4-(phosphonatoooxy)butanoate + L-glutamate  (intracellular)
   Genes: CDHC01_0711 or MetaCyc_GHQ6_733_MONOMER

14. 4-phospho-D-erythronate:NAD+ 2-oxidoreductase (MNXR4160_i), EC 1.1.1.290
   H(+) + NADH(2-) + (R)-3-hydroxy-2-oxo-4-(phosphonatoooxy)butanoate ⇌ 4-O-phosphonato-D-erythronate(3-) + NAD(+)  (intracellular)
   Genes: MetaCyc_GHQ6_1039_MONOMER

15. D-erythrose 4-phosphate:NAD+ oxidoreductase (MNXR1822_i), EC 1.2.1.72
   H2O + D-erythrose 4-phosphate(2-) + NAD(+) ⇌ 2 H(+) + NADH(2-) + 4-O-phosphonato-D-erythronate(3-)  (intracellular)
   Genes: MetaCyc_GHQ6_1272_MONOMER

16. NAD-dependent threonine 4-phosphate dehydrogenase (MNXR56517_i), EC 1.1.1.262
   2 H(+) + NADH(2-) + (2S)-2-amino-3-oxo-4-(phosphonatooxy)butanoate ⇌ 4-(phosphonooxy)-L-threonine + NAD(+)  (intracellular)